Phosphatidylethanolamine Biosynthesis PE(24:1(15Z)/20:1(11Z)) (PW168887)

Organism: Rattus norvegicus
Category: Metabolic
Propagated by homology from PW016752

Reactions among these elements
1. Ethanolamine + Adenosine triphosphate => O-Phosphoethanolamine + Adenosine diphosphate + Hydrogen Ion; enzyme: Choline/ethanolamine kinase (Chka)
2. CDP-ethanolamine + DG(24:1(15Z)/20:1(11Z)/0:0) => Cytidine monophosphate + PE(24:1(15Z)/20:1(11Z)); enzyme: Choline/ethanolaminephosphotransferase
3. PC(24:1(15Z)/20:1(11Z)) + L-Serine => Choline + PS(24:1(15Z)/20:1(11Z)); enzyme: Phosphatidylserine synthase
4. PS(24:1(15Z)/20:1(11Z)) => PE(24:1(15Z)/20:1(11Z)) + Carbon dioxide; enzyme: Phosphatidylserine decarboxylase

Proteins
Choline/ethanolamine kinase; Choline-phosphate cytidylyltransferase B; PhosphatidylSerine SYnthase; Choline/EthanolaminePhosphoTransferase

Genes in the diagram
Etnk2, Pcyt1b, Ptdss1, Pisd, Selenoi

Metabolites
Adenosine diphosphate; Adenosine triphosphate; Carbon dioxide; CDP-ethanolamine; Choline; Cytidine monophosphate; Cytidine triphosphate; DG(24:1(15Z)/20:1(11Z)/0:0); Ethanolamine; Hydrogen Ion; L-Serine; O-Phosphoethanolamine; PC(24:1(15Z)/20:1(11Z)); PE(24:1(15Z)/20:1(11Z)); Phosphatidylcholine; PS(24:1(15Z)/20:1(11Z)); Pyrophosphate

Summary
Phosphatidylethanolamines (PE) are a class of phospholipids that incorporate a phosphoric acid headgroup into a diacylglycerol backbone. They are the second most abundant phospholipid in eukaryotic cell membranes, and contrary to phosphatidylcholine, it is concentrated with phosphatidylserine in the cell membrane's inner leaflet. In Homo sapiens, there exist two phosphatidylethanolamine biosynthesis pathways. In the visualization, all enzymes that are dark green in colour are membrane-localized. The first pathway synthesizes phosphatidylethanolamine from ethanolamine via the Kennedy pathway. First, the cytosol-localized enzyme choline/ethanolamine kinase catalyzes the conversion of choline into phosphocholine. Second, choline-phosphate cytidylyltransferase, localized to the endoplasmic reticulum membrane, catalyzes the conversion of phosphocholine to CDP-choline. Last, choline/ethanolaminephosphotransferase catalyzes phosphatidylcholine biosynthesis from CDP-choline. It requires either magnesium or manganese ions as cofactors. Phosphatidylethanolamine is also synthesized from phosphatidylserine at the mitochondrial inner membrane by phosphatidylserine decarboxylase. Phosphatidylserine, itself, is synthesized using a base-exchange reaction with phosphatidylcholine. This reaction is catalyzed by phosphatidylserine synthase which is located in the endoplasmic reticulum membrane.